One subsystem of lane121s003978_shovill (franciscozorrilla/soil_auxo), a genome-scale metabolic model of an organism or community that the file does not name: 6 reactions and 16 genes.
The model file names no subsystems; reactions are grouped by the subsystem or pathway that their identifiers have in BiGG, VMH, KEGG or MetaCyc, so a group may be only a fragment of its pathway.

reaction | equation | compartment | EC | gene rule | PMID
FMN reductase  NADPH dependent | FMN C17H19N4O9P + H+ + NADPH -> Flavin mononucleotide reduced C17H21N4O9P + NADP+ | cytosol | - | contig00004_225 | -
Heme O synthase | Farnesyl diphosphate + H2O + Protoheme -> Heme O C49H56FeN4O5 + Diphosphate | cytosol | 2.5.1.- | contig00001_577 | -
Menaquinol oxidase  71 protons | 2 H+ [cytosol] + Menaquinol 7 [cytosol] + 0.5 O2 [cytosol] -> H2O [cytosol] + 2 H+ [extracellular space] + Menaquinone 7 [cytosol] | several | - | (contig00009_140 and contig00009_141) or (contig00011_168 and contig00011_169) | -
NADH dehydrogenase  Menaquinone 7  no proton | H+ + Menaquinone 7 + NADH -> Menaquinol 7 + NAD+ | cytosol | - | contig00011_47 or contig00017_35 or contig00017_46 | -
Menauinol oxidase  72 protons | 4 H+ [cytosol] + Menaquinol 7 [cytosol] + 0.5 O2 [cytosol] -> H2O [cytosol] + 4 H+ [extracellular space] + Menaquinone 7 [cytosol] | several | - | contig00010_18 and contig00010_19 and contig00010_20 and contig00010_21 | -
Nitrate reductase | 2 H+ [cytosol] + Menaquinol 7 [cytosol] + Nitrate [cytosol] -> H2O [cytosol] + 2 H+ [extracellular space] + Menaquinone 7 [cytosol] + Nitrite [cytosol] | several | - | contig00006_60 and contig00006_61 and contig00006_62 | -

Subsystem: Membrane bioenergetics